One subsystem of AGORA2 Streptococcus anginosus SK52, a genome-scale metabolic model of Streptococcus anginosus SK52, version 2.01: 6 reactions and 8 genes.

- L-cysteinylglycine + H2O -> L-cysteine + Glycine in the cytosol. Alanyl Aminopeptidase (Cys-Gly) (EC 3.4.11.1, 3.4.11.2, 3.4.11.23, 3.4.13.-, 3.4.13.18), encoded by (EL079_RS02630 [WP_003024703.1] or B6C93_RS03415) or B6C93_RS07860.
- ATP + L-cysteine + L-glutamate -> ADP + gamma-L-Glutamyl-L-cysteine + H+ + phosphate in the cytosol. Gamma-Glutamylcysteine Synthetase (EC 6.3.2.2), encoded by B6C93_RS05815.
- ATP + gamma-L-Glutamyl-L-cysteine + Glycine -> ADP + Reduced glutathione + H+ + phosphate in the cytosol. Glutathione Synthetase (EC 6.3.2.3), encoded by B6C93_RS05815.
- CoA + Reduced glutathione + NADP+ <-> CoA-glutathione + NADPH in the cytosol. glutathione:NADP+ oxidoreductase (CoA-acylating), encoded by B6C93_RS02285 or EL079_RS03765 [WP_003032588.1].
- 2 Reduced glutathione + NADP+ <-> Oxidized glutathione + H+ + NADPH in the cytosol. glutathione disulfide reductase (EC 1.8.1.7), encoded by B6C93_RS04180.
- N1,N8-Bis(glutathionyl)spermidine + Hydroperoxide <-> H2O + ROH + Trypanothione disulfide in the cytosol. trypanothione:hydroperoxide oxidoreductase, encoded by ahpC [WP_003031092.1].

Genes: EL079_RS02630, B6C93_RS03415, B6C93_RS07860, B6C93_RS02285, EL079_RS03765, B6C93_RS05815, B6C93_RS04180, ahpC

Subsystem: Glutathione metabolism